Pyrimidine synthesis in Staphylococcus epidermidis NIHLM001
Subsystem of AGORA2 Staphylococcus epidermidis NIHLM001, a genome-scale metabolic model of Staphylococcus epidermidis NIHLM001, version 2.01. It holds 23 reactions and 16 genes.

1. Carbamoyl-Phosphate Synthase (Glutamine-Hydrolysing) (CBPS), EC 6.3.5.5
   2 ATP + L-glutamine + H2O + Bicarbonate → 2 ADP + Carbamoyl phosphate + L-glutamate + 2 H+ + phosphate  (cytosol)
   Genes: 979219.3.1100_1.peg or 979219.3.1101_4.peg
   Rhea 18636; KEGG R00575; MetaNetX MNXR96485

2. aspartate carbamoyltransferase (ASPCT), EC 2.1.3.2
   L-aspartate + Carbamoyl phosphate → N-Carbamoyl-L-aspartate + H+ + phosphate  (cytosol)
   Genes: 979219.3.1103_5.peg
   Rhea 20016; KEGG R01397; MetaNetX MNXR96080

3. Dihydroorotase (DHORTS), EC 3.5.2.3
   (S)-dihydroorotate + H2O ⇌ N-Carbamoyl-L-aspartate + H+  (cytosol)
   Genes: 979219.3.1102_6.peg
   Rhea 24299; KEGG R01993; MetaNetX MNXR97428

4. CTP Synthase (Glutamine) (CTPS2), EC 6.3.4.2
   ATP + L-glutamine + H2O + UTP → ADP + CTP + L-glutamate + 2 H+ + phosphate  (cytosol)
   Genes: 979219.3.1768_19.peg
   Rhea 26429; KEGG R00573; MetaNetX MNXR96945

5. dihydoorotic acid dehydrogenase (quinone8) (DHORD2), EC 1.3.5.2
   (S)-dihydroorotate + Ubiquinone-8 → Orotate + Ubiquinol-8  (cytosol)
   Genes: 979219.3.553_12.peg
   MetaNetX MNXR68704

6. Orotidine-5-phosphate pyrophosphate phosphoribosyltransferase (OROTPT), EC 2.4.2.10
   Orotate + 5-Phospho-alpha-D-ribose 1-diphosphate → Orotidine 5-phosphate + Diphosphate  (cytosol)
   Genes: 979219.3.1098_13.peg
   MetaNetX MNXR69599

7. Orotidine-5-Phosphate Decarboxylase (OMPDC), EC 4.1.1.23
   H+ + Orotidine 5-phosphate → CO2 + UMP  (cytosol)
   Genes: 979219.3.1099_14.peg
   Rhea 11599; KEGG R00965; MetaNetX MNXR102190

8. dihydroorotic acid (menaquinone-8) (DHORD5), EC 1.3.5.2
   (S)-dihydroorotate + Menaquinone 8 → Menaquinol 8 + Orotate  (cytosol)
   Genes: 979219.3.553_12.peg
   MetaNetX MNXR26702

9. Uridine Kinase (ATP:Uridine) (URIK1), EC 2.7.1.213, 2.7.1.48
   ATP + Uridine → ADP + H+ + UMP  (cytosol)
   Genes: HMPREF9975_RS05685 or udk
   KEGG R00964; MetaNetX MNXR105162

10. cytidine kinase (dCTP:Cytidine) (URIK10), EC 2.7.1.48
   Cytidine + dCTP → CMP + dCDP + H+  (cytosol)
   Genes: HMPREF9975_RS05685
   MetaNetX MNXR73903

11. cytidine kinase (dUTP:Cytidine) (URIK11), EC 2.7.1.48
   Cytidine + dUTP → CMP + dUDP + H+  (cytosol)
   Genes: HMPREF9975_RS05685
   MetaNetX MNXR73904

12. cytidine kinase (dATP:Cytidine) (URIK12), EC 2.7.1.48
   Cytidine + dATP → CMP + dADP + H+  (cytosol)
   Genes: HMPREF9975_RS05685
   MetaNetX MNXR59265

13. cytidine kinase (dGTP:Cytidine) (URIK13), EC 2.7.1.48
   Cytidine + dGTP → CMP + dGDP + H+  (cytosol)
   Genes: HMPREF9975_RS05685
   MetaNetX MNXR73843

14. cytidine kinase (dTTP:Cytidine) (URIK14), EC 2.7.1.48
   Cytidine + dTTP → CMP + dTDP + H+  (cytosol)
   Genes: HMPREF9975_RS05685
   MetaNetX MNXR73844

15. uridine kinase (GTP:Uridine) (URIK2), EC 2.7.1.48
   GTP + Uridine → GDP + H+ + UMP  (cytosol)
   Genes: HMPREF9975_RS05685 or udk
   KEGG R00968; MetaNetX MNXR105163

16. uridine kinase (ITP:Uridine) (URIK3), EC 2.7.1.48
   ITP(3-) + Uridine → H+ + IDP(3-) + UMP  (cytosol)
   Genes: HMPREF9975_RS05685 or udk
   KEGG R00970; MetaNetX MNXR105164

17. uridine kinase (UTP:Uridine) (URIK4), EC 2.7.1.48
   Uridine + UTP → H+ + UDP + UMP  (cytosol)
   Genes: HMPREF9975_RS05685
   MetaNetX MNXR73712

18. uridine kinase (dCTP:Uridine) (URIK5), EC 2.7.1.48
   dCTP + Uridine → dCDP + H+ + UMP  (cytosol)
   Genes: HMPREF9975_RS05685
   MetaNetX MNXR73895

19. uridine kinase (dUTP:Uridine) (URIK6), EC 2.7.1.48
   dUTP + Uridine → dUDP + H+ + UMP  (cytosol)
   Genes: HMPREF9975_RS05685
   MetaNetX MNXR73896

20. uridine kinase (dATP:Uridine) (URIK7), EC 2.7.1.48
   dATP + Uridine → dADP + H+ + UMP  (cytosol)
   Genes: HMPREF9975_RS05685
   MetaNetX MNXR59266

21. uridine kinase (dGTP:Uridine) (URIK8), EC 2.7.1.48
   dGTP + Uridine → dGDP + H+ + UMP  (cytosol)
   Genes: HMPREF9975_RS05685
   MetaNetX MNXR73814

22. uridine kinase (dTTP:Uridine) (URIK9), EC 2.7.1.48
   dTTP + Uridine → dTDP + H+ + UMP  (cytosol)
   Genes: HMPREF9975_RS05685
   MetaNetX MNXR73845

23. yUMP synthetase (YUMPS), EC 4.2.1.70
   alpha-D-Ribose 5-phosphate + uracil ⇌ H2O + Pseudouridine 5-phosphate  (cytosol)
   Genes: (HMPREF9975_RS03105 and (WP_002503399.1 or HMPREF9975_RS07185)) or (unknown gene and HMPREF9975_RS06830 and HMPREF9975_RS10540 and unknown genes and HMPREF9975_RS04170)
   MetaNetX MNXR70083

Genes: 979219.3.1103_5.peg, 979219.3.1100_1.peg, 979219.3.1101_4.peg, 979219.3.1768_19.peg, 979219.3.553_12.peg, 979219.3.1102_6.peg, 979219.3.1099_14.peg, 979219.3.1098_13.peg, HMPREF9975_RS05685, udk, HMPREF9975_RS03105, WP_002503399.1, HMPREF9975_RS07185, HMPREF9975_RS06830, HMPREF9975_RS10540, HMPREF9975_RS04170